D-Glutamine and D-glutamate metabolism in Lacticaseibacillus paracasei
Subsystem of Lactobacillus paracasei strain 1316.rep1_LPAR (Tjmoutinho/Lactobacillus), a genome-scale metabolic model of Lacticaseibacillus paracasei. It holds 3 reactions and 3 genes.
The model file names no subsystems; reactions are grouped by the subsystem or pathway that their identifiers have in BiGG, VMH, KEGG or MetaCyc, so a group may be only a fragment of its pathway.

1. glutamate racemase (rxn00193_c), EC 5.1.1.3
   L-Glutamate ⇌ D-Glutamate  (cytosol)
   Genes: 1597_._17_._peg_._1201 or 1597_._17_._peg_._2683

2. UDP-N-acetylmuramoyl-L-alanine:D-glutamate ligase(ADP-forming) (rxn02008_c), EC 6.3.2.9
   ATP + D-Glutamate + UDP-N-acetylmuramoyl-L-alanine → ADP + Phosphate + H+ + UDP-N-acetylmuramoyl-L-alanyl-D-glutamate  (cytosol)
   Genes: 1597_._17_._peg_._411

3. UDP-N-acetylmuramate:L-alanine ligase (ADP-forming) (rxn02286_c), EC 6.3.2.8
   ATP + L-Alanine + UDP-MurNAc → ADP + Phosphate + H+ + UDP-N-acetylmuramoyl-L-alanine  (cytosol)

Genes: 1597_._17_._peg_._411, 1597_._17_._peg_._1201, 1597_._17_._peg_._2683